One subsystem of CP026386 (sDiegoMart/coralme), a genome-scale metabolic model of an organism or community that the file does not name: 22 reactions and 15 genes.
The model file names no subsystems; reactions are grouped by the subsystem or pathway that their identifiers have in BiGG, VMH, KEGG or MetaCyc, so a group may be only a fragment of its pathway.

1. N-Acetyl-D-glucosamine(anhydrous)N-Acetylmuramyl-tripeptide amidase
   H2O + N-Acetyl-D-glucosamine(anhydrous)N-Acetylmuramyl-tripeptide → L-alanine-D-glutamate-meso-2,6-diaminoheptanedioate + N-Acetyl-D-glucosamine(anhydrous)N-Acetylmuramic acid  (cytosol)
   Genes: G_PA14_58670
   MetaNetX MNXR95543

2. UDP-N-acetylmuramate:L-alanyl-gamma-D-glutamyl-meso-diaminopimelate ligase, EC 6.3.2.-
   ATP + L-alanine-D-glutamate-meso-2,6-diaminoheptanedioate + UDP-N-acetylmuramate → ADP + Phosphate + H+ + UDP-N-acetylmuramoyl-L-alanyl-D-gamma-glutamyl-meso-2,6-diaminopimelate  (cytosol)
   Genes: G_PA14_11845
   MetaNetX MNXR143440

3. N-Acetyl-D-glucosamine(anhydrous)N-Acetylmuramyl beta -1,4-N-acetylglucosaminidase, EC 3.2.1.52
   H2O + N-Acetyl-D-glucosamine(anhydrous)N-Acetylmuramic acid → N-Acetyl-D-glucosamine + 1,6-anhydrous-N-Acetylmuramate  (cytosol)
   Genes: G_PA14_25195
   MetaNetX MNXR95550

4. 1,6-anhydrous-N-Acetylmuramate kinase, EC 2.7.1.170
   ATP + H2O + 1,6-anhydrous-N-Acetylmuramate → ADP + H+ + N-acetylmuramate 6-phosphate  (cytosol)
   Genes: G_PA14_08520
   MetaNetX MNXR95840

5. N-Acetyl-D-glucosamine(anhydrous)N-Acetylmuramyl-tripeptide beta -1,4-N-acetylglucosaminidase, EC 3.2.1.52
   H2O + N-Acetyl-D-glucosamine(anhydrous)N-Acetylmuramyl-tripeptide → N-Acetyl-D-glucosamine + 1,6-anhydrous-N-Acetylmuramyl-tripeptide  (cytosol)
   Genes: G_PA14_25195
   MetaNetX MNXR95544

6. Anhydrous-N-Acetylmuramyl-tripeptide amidase
   H2O + 1,6-anhydrous-N-Acetylmuramyl-tripeptide → L-alanine-D-glutamate-meso-2,6-diaminoheptanedioate + 1,6-anhydrous-N-Acetylmuramate  (cytosol)
   Genes: G_PA14_58670
   MetaNetX MNXR95792

7. N-Acetyl-D-glucosamine(anhydrous)N-Acetylmuramyl-tetrapeptide amidase
   H2O + N-Acetyl-D-glucosamine(anhydrous)N-Acetylmuramyl-tetrapeptide → L-alanine-D-glutamate-meso-2,6-diaminoheptanedioate-D-alanine + N-Acetyl-D-glucosamine(anhydrous)N-Acetylmuramic acid  (cytosol)
   Genes: G_PA14_58670
   MetaNetX MNXR95546

8. UDP-N-acetylmuramate:L-alanyl-gamma-D-glutamyl-meso-diaminopimelate-D-alanine ligase, EC 6.3.2.-
   ATP + L-alanine-D-glutamate-meso-2,6-diaminoheptanedioate-D-alanine + UDP-N-acetylmuramate → ADP + Phosphate + H+ + UDP-N-acetylmuramoyl-L-alanyl-D-gamma-glutamyl-meso-2,6-diaminopimelate-D-alanine  (cytosol)
   Genes: G_PA14_11845
   MetaNetX MNXR143441

9. N-Acetyl-D-glucosamine(anhydrous)N-Acetylmuramyl-tetrapeptide beta -1,4-N-acetylglucosaminidase, EC 3.2.1.52
   H2O + N-Acetyl-D-glucosamine(anhydrous)N-Acetylmuramyl-tetrapeptide → N-Acetyl-D-glucosamine + 1,6-anhydrous-N-Acetylmuramyl-tetrapeptide  (cytosol)
   Genes: G_PA14_25195
   MetaNetX MNXR95548

10. Anhydrous-N-Acetylmuramyl-tetrapeptide amidase
   H2O + 1,6-anhydrous-N-Acetylmuramyl-tetrapeptide → L-alanine-D-glutamate-meso-2,6-diaminoheptanedioate-D-alanine + 1,6-anhydrous-N-Acetylmuramate  (cytosol)
   Genes: G_PA14_58670
   MetaNetX MNXR95793

11. Murein D,D-endopeptidase (murein3px4p) (periplasm), EC 3.4.16.4, 3.4.21.-
   H2O + Two disacharide linked murein units, tripeptide crosslinked tetrapeptide (A2pm->D-ala) (middle of chain) → Two linked disacharide tetrapeptide and tripeptide murein units (uncrosslinked, middle of chain)  (periplasm)
   Genes: G_PA14_24690 or G_PA14_53020
   MetaNetX MNXR101435

12. Murein lytic transglycosylase (murein4p3p) (periplasm), EC 3.2.1.-
   Two linked disacharide tetrapeptide and tripeptide murein units (uncrosslinked, middle of chain) → N-Acetyl-D-glucosamine(anhydrous)N-Acetylmuramyl-tripeptide + N-Acetyl-D-glucosamine(anhydrous)N-Acetylmuramyl-tetrapeptide  (periplasm)
   Genes: G_PA14_12080 or G_PA14_15720 or G_PA14_25000 or G_PA14_48520
   MetaNetX MNXR143246

13. N-Acetyl-D-glucosamine(anhydrous)N-Acetylmuramyl-tripeptide amidase (periplasm), EC 3.5.1.28
   H2O + N-Acetyl-D-glucosamine(anhydrous)N-Acetylmuramyl-tripeptide → L-alanine-D-glutamate-meso-2,6-diaminoheptanedioate + N-Acetyl-D-glucosamine(anhydrous)N-Acetylmuramic acid  (periplasm)
   Genes: G_PA14_65370
   MetaNetX MNXR95543

14. Tripeptide (LalaDgluMdap) transport via ABC system (periplasm)
   ATP [cytosol] + H2O [cytosol] + L-alanine-D-glutamate-meso-2,6-diaminoheptanedioate [periplasm] → ADP [cytosol] + Phosphate [cytosol] + H+ [cytosol] + L-alanine-D-glutamate-meso-2,6-diaminoheptanedioate [cytosol]
   Genes: G_PA14_41130 or G_PA14_41140 or G_PA14_41150 or G_PA14_41160
   MetaNetX MNXR94970

15. N-Acetyl-D-glucosamine(anhydrous)N-Acetylmuramyl-tetrapeptide amidase (periplasm), EC 3.5.1.28
   H2O + N-Acetyl-D-glucosamine(anhydrous)N-Acetylmuramyl-tetrapeptide → L-alanine-D-glutamate-meso-2,6-diaminoheptanedioate-D-alanine + N-Acetyl-D-glucosamine(anhydrous)N-Acetylmuramic acid  (periplasm)
   Genes: G_PA14_65370
   MetaNetX MNXR95546

16. Tetrapeptide (LalaDgluMdapDala) transport via ABC system (periplasm)
   ATP [cytosol] + H2O [cytosol] + L-alanine-D-glutamate-meso-2,6-diaminoheptanedioate-D-alanine [periplasm] → ADP [cytosol] + Phosphate [cytosol] + H+ [cytosol] + L-alanine-D-glutamate-meso-2,6-diaminoheptanedioate-D-alanine [cytosol]
   Genes: G_PA14_41130 or G_PA14_41140 or G_PA14_41150 or G_PA14_41160
   MetaNetX MNXR95050

17. Murein D,D-endopeptidase (murein5px4p) (periplasm), EC 3.4.16.4, 3.4.21.-
   H2O + Two disacharide linked murein units, pentapeptide crosslinked tetrapeptide (A2pm->D-ala) (middle of chain) → Two linked disacharide pentapeptide and tetrapeptide murein units (uncrosslinked, middle of chain)  (periplasm)
   Genes: G_PA14_24690 or G_PA14_53020
   MetaNetX MNXR101436

18. Murein D,D-endopeptidase (murein4px4px4p) (periplasm), EC 3.4.16.4, 3.4.21.-
   H2O + Three disacharide linked murein units (tetrapeptide crosslinked tetrapeptide (A2pm->D-ala) & tetrapeptide corsslinked tetrapeptide (A2pm->D-ala)) (middle of chain) → Three disacharide linked murein units (tetrapeptide crosslinked tetrapeptide (A2pm->D-ala), one uncrosslinked tetrapaptide) (middle of chain)  (periplasm)
   Genes: G_PA14_24690 or G_PA14_53020
   MetaNetX MNXR143211

19. Murein lytic transglycosylase (murein4px4p4p) (periplasm), EC 3.2.1.-
   Three disacharide linked murein units (tetrapeptide crosslinked tetrapeptide (A2pm->D-ala), one uncrosslinked tetrapaptide) (middle of chain) → N-Acetyl-D-glucosamine(anhydrous)N-Acetylmuramyl-tetrapeptide + Two disacharide linked murein units, tetrapeptide corsslinked tetrapeptide (A2pm->D-ala) (middle of chain)  (periplasm)
   Genes: G_PA14_12080 or G_PA14_15720 or G_PA14_25000 or G_PA14_48520
   MetaNetX MNXR143248

20. Murein D,D-endopeptidase (murein4px4p) (periplasm), EC 3.4.16.4, 3.4.21.-
   H2O + Two disacharide linked murein units, tetrapeptide corsslinked tetrapeptide (A2pm->D-ala) (middle of chain) → Two linked disacharide tetrapeptide murein units (uncrosslinked, middle of chain)  (periplasm)
   Genes: G_PA14_24690 or G_PA14_53020
   MetaNetX MNXR143210

21. Murein lytic transglycosylase (murein4p4p) (periplasm), EC 3.2.1.-
   Two linked disacharide tetrapeptide murein units (uncrosslinked, middle of chain) → 2 N-Acetyl-D-glucosamine(anhydrous)N-Acetylmuramyl-tetrapeptide  (periplasm)
   Genes: G_PA14_12080 or G_PA14_15720 or G_PA14_25000 or G_PA14_48520
   MetaNetX MNXR143245

22. Murein lytic transglycosylase (murein3p3p) (periplasm), EC 3.2.1.-
   Two linked disacharide tripeptide murein units (uncrosslinked, middle of chain) → 2 N-Acetyl-D-glucosamine(anhydrous)N-Acetylmuramyl-tripeptide  (periplasm)
   Genes: G_PA14_12080 or G_PA14_15720 or G_PA14_25000 or G_PA14_48520
   MetaNetX MNXR143247

Genes: G_PA14_41130, G_PA14_41140, G_PA14_41150, G_PA14_41160, G_PA14_58670, G_PA14_65370, G_PA14_25195, G_PA14_08520, G_PA14_24690, G_PA14_53020, G_PA14_12080, G_PA14_15720, G_PA14_25000, G_PA14_48520, G_PA14_11845

Subsystem: Murein Recycling